methylaspartate cycle in an organism or community that the file does not name
Subsystem of output_orthofinder_from_sf301 (PaulineGHG/aucomana), a genome-scale metabolic model of an organism or community that the file does not name. It holds 8 reactions and 12 genes.

1. fumarase B, fumarate hydratase Class I
   (S)-malate <=> H2O + fumarate  (cytosol)
   Genes: (ECIAI1_1663) or (ECIAI1_1662) or (ECIAI1_4352)

2. malate dehydrogenase
   (S)-malate + NAD+ <=> oxaloacetate + NADH + H+  (cytosol)
   Genes: (ECIAI1_3378) or (ECIAI1_1483)

3. citrate synthase
   acetyl-CoA + H2O + oxaloacetate => citrate + CoA + H+  (cytosol)
   Genes: ECIAI1_0694

4. aconitate hydrase B
   citrate <=> cis-aconitate + H2O  (cytosol)
   Genes: (ECIAI1_0116) or (ECIAI1_1299)

5. cis-aconitate hydratase
   cis-aconitate + H2O <=> D-threo-isocitrate  (cytosol)
   Genes: (ECIAI1_0116) or (ECIAI1_1299)

6. isocitrate dehydrogenase
   D-threo-isocitrate + NADP+ <=> 2-oxoglutarate + CO2 + NADPH  (cytosol)
   Genes: ECIAI1_1174

7. methylmalonyl-CoA mutase (MCM)
   (R)-methylmalonyl-CoA <=> succinyl-CoA  (cytosol)
   Genes: ECIAI1_3037

8. succinyl-CoA synthetase
   succinate + CoA + ATP <=> succinyl-CoA + ADP + phosphate  (cytosol)
   Genes: (ECIAI1_0702) or (ECIAI1_0701)

Genes: ECIAI1_0116, ECIAI1_1299, ECIAI1_0694, ECIAI1_1663, ECIAI1_1662, ECIAI1_4352, ECIAI1_1174, ECIAI1_3378, ECIAI1_1483, ECIAI1_3037, ECIAI1_0702, ECIAI1_0701